Cardiolipin Biosynthesis CL(8:0/13:0/a-13:0/a-25:0) (SMP0671002)

Organism: Rattus norvegicus
Category: Metabolite Pathway / Metabolic
Propagated by homology from SMP0228669

Description
Cardiolipin (CL) is an important component of the inner mitochondrial membrane where it constitutes about 20% of the total lipid composition. It is essential for the optimal function of numerous enzymes that are involved in mitochondrial energy metabolism (Wikipedia). Cardiolipin biosynthesis occurs mainly in the mitochondria, but there also exists an alternative synthesis route for CDP-diacylglycerol that takes place in the endoplasmic reticulum. This second route may supplement this pathway. All membrane-localized enzymes are coloured dark green in the image. First, dihydroxyacetone phosphate (or glycerone phosphate) from glycolysis is used by the cytosolic enzyme glycerol-3-phosphate dehydrogenase [NAD(+)] to synthesize sn-glycerol 3-phosphate. Second, the mitochondrial outer membrane enzyme glycerol-3-phosphate acyltransferase esterifies an acyl-group to the sn-1 position of sn-glycerol 3-phosphate to form 1-acyl-sn-glycerol 3-phosphate (lysophosphatidic acid or LPA). Third, the enzyme 1-acyl-sn-glycerol-3-phosphate acyltransferase converts LPA into phosphatidic acid (PA or 1,2-diacyl-sn-glycerol 3-phosphate) by esterifying an acyl-group to the sn-2 position of the glycerol backbone. PA is then transferred to the inner mitochondrial membrane to continue cardiolipin synthesis. Fourth, magnesium-dependent phosphatidate cytidylyltransferase catalyzes the conversion of PA into CDP-diacylglycerol. Fifth, CDP-diacylglycerol--glycerol-3-phosphate 3-phosphatidyltransferase synthesizes phosphatidylglycerophosphate (PGP). Sixth, phosphatidylglycerophosphatase and protein-tyrosine phosphatase dephosphorylates PGP to form phosphatidylglycerol (PG). Last, cardiolipin synthase catalyzes the synthesis of cardiolipin by transferring a phosphatidyl group from a second CDP-diacylglycerol to PG. It requires a divalent metal cation cofactor.

References
PMID 15057822, PMID 22673903, PMID 15489334, PMID 15632090